Gut microbiome atlas model msp_0725, a genome-scale metabolic model of Clostridiales bacterium CIM:MAG 491 (metagenomic species pangenome msp_0725): subsystems with one or two reactions
The model file names no subsystems; reactions are grouped by the subsystem or pathway that their identifiers have in BiGG, VMH, KEGG or MetaCyc, so a group may be only a fragment of its pathway.

(aminomethyl)phosphonate degradation
- H2O + PPi -> 2 Phosphate + 2 H+ in the cytosol. Pyrophosphate phosphohydrolase (EC 3.6.1.1), no gene assigned.

pyruvate fermentation to acetate and lactate I
- NAD + CoA + Pyruvate -> NADH + CO2 + Acetyl-CoA in the cytosol. pyruvate:NAD+ 2-oxidoreductase (CoA-acetylating) (EC 1.2.4.1, 1.8.1.4, 2.3.1.12, 1.2.1.51), no gene assigned.

superoxide radicals degradation
- 2 O2- -> O2 + H2O2 in the cytosol. Superoxide:superoxide oxidoreductase (EC 1.15.1.1), no gene assigned.

D-Alanine metabolism
- L-Alanine <-> D-Alanine in the cytosol. L-Alanine racemase (EC 5.1.1.1), no gene assigned.
- ATP + 2 D-Alanine -> ADP + Phosphate + H+ + Ala-Ala in the cytosol. D-AlanineD-Alanine ligase (ADP-forming) (EC 6.3.2.4), no gene assigned.

Synthesis and degradation of ketone bodies
- HMG-CoA <-> Acetyl-CoA + Acetoacetate in the cytosol. (S)-3-Hydroxy-3-methylglutaryl-CoA acetoacetate-lyase (EC 4.1.3.4), no gene assigned.
- Succinyl-CoA + Acetoacetate <-> Succinate + Acetoacetyl-CoA in the cytosol. Succinyl-CoA:3-oxo-acid CoA-transferase (EC 2.8.3.5), no gene assigned.

beta-Alanine metabolism
- L-Aspartate + H+ -> CO2 + beta-Alanine in the cytosol. L-Aspartate 1-carboxy-lyase (EC 4.1.1.11, 4.1.1.15), no gene assigned.
- ATP + beta-Alanine + Pantoate -> PPi + AMP + PAN in the cytosol. (R)-Pantoate:beta-alanine ligase (AMP-forming) (EC 6.3.2.1), no gene assigned.

Sulfur metabolism
- H2O + 3-phosphoadenylylsulfate -> Phosphate + H+ + APS in the cytosol. 3'-Phospho-5'-adenylyl sulfate 3'(2')-phosphohydrolase (EC 3.1.3.7), no gene assigned.
- H2O + O2 + Sulfite -> H2O2 + Sulfate + H+ in the cytosol. Sulfite:oxygen oxidoreductase (EC 1.8.3.1), no gene assigned.

S-methyl-5-thio-alpha-D-ribose 1-phosphate degradation II
- MTTL + O-Acetyl-L-homoserine -> Acetate + L-Methionine + H+ in the cytosol. O-Acetyl-L-homoserine acetate-lyase (adding methanethiol) (EC 2.5.1.49, 4.2.99.10), no gene assigned.

Ubiquinone and other terpenoid-quinone biosynthesis
- 2-Oxoglutarate + L-Tyrosine <-> L-Glutamate + p-hydroxyphenylpyruvate in the cytosol. L-Tyrosine:2-oxoglutarate aminotransferase (EC 2.6.1.1, 2.6.1.1, 2.6.1.9, 2.6.1.5, 2.6.1.57, 2.6.1.9), no gene assigned.
- 2-Succinyl-5-enolpyruvyl-6-hydroxy-3-cyclohexene-1-carboxylate -> Pyruvate + SHCHC in the cytosol. 2-succinyl-6-hydroxy-2,4-cyclohexadiene-1-carboxylate synthase (EC 4.2.99.20), no gene assigned.

Carbon fixation in photosynthetic organisms
- D-fructose-6-phosphate + Glyceraldehyde3-phosphate <-> D-Xylulose5-phosphate + D-Erythrose4-phosphate in the cytosol. D-Fructose 6-phosphate:D-glyceraldehyde-3-phosphate glycolaldehyde (EC 2.2.1.1), no gene assigned.
- Sedoheptulose 1,7-bisphosphate <-> Glycerone-phosphate + D-Erythrose4-phosphate in the cytosol. Sedoheptulose 1,7-bisphosphate D-glyceraldehyde-3-phosphate-lyase (EC 4.1.2.13), no gene assigned.

Biotin metabolism
- PPi + Biotinyl-5-AMP -> ATP + H+ + BIOT in the cytosol. Biotin:CoA ligase (AMP-forming) (EC 6.2.1.11, 6.3.4.9, 6.3.4.10, 6.3.4.11, 6.3.4.15), no gene assigned.
- Biotinyl-5-AMP + Apo-[carboxylase] -> AMP + Holo-[carboxylase] in the cytosol. Biotinyl-5'-AMP:apo-[carboxylase] ligase (AMP-forming) (EC 6.3.4.9, 6.3.4.10, 6.3.4.11, 6.3.4.15), no gene assigned.

Inositol phosphate metabolism
- H2O + Inositol 1-phosphate -> Phosphate + H+ + L-Inositol in the cytosol. myo-Inositol 1-phosphate phosphahydrolase (EC 3.1.3.25), no gene assigned.
- H2O + Inositol 4-phosphate -> Phosphate + H+ + L-Inositol in the cytosol. myo-Inositol 4-phosphate phosphahydrolase (EC 3.1.3.25), no gene assigned.

Toluene degradation
- H2O + NAD + p-Hydroxybenzaldehyde -> NADH + 2 H+ + 4-Hydroxybenzoate in the cytosol. 4-hydroxybenzaldehyde:NAD+ oxidoreductase (EC 1.2.1.28, 1.2.1.64, 1.2.1.67), no gene assigned.

sedoheptulose bisphosphate bypass
- ATP + Sedoheptulose7-phosphate -> ADP + Sedoheptulose 1,7-bisphosphate in the cytosol. ATP:Sedoheptulose 7-phosphate 1-phosphotransferase (EC 2.7.1.11), no gene assigned.

L-lysine biosynthesis I
- Pyruvate + L-Aspartate4-semialdehyde -> 2 H2O + H+ + Dihydrodipicolinate in the cytosol. L-Aspartate-4-semialdehyde hydro-lyase (adding pyruvate and (EC 4.2.1.52), no gene assigned.

C5-Branched dibasic acid metabolism
- Succinyl-CoA + Itaconate <-> Succinate + Itaconyl-CoA in the cytosol. Succinyl-CoA:citramalate CoA-transferase (EC 2.8.3.7), no gene assigned.

Furfural degradation
- ATP + CoA + H+ + 2-Furoate -> PPi + AMP + 2-Furoyl-CoA in the cytosol. 2-Furoate:CoA ligase (AMP-forming) (EC 6.2.1.31), no gene assigned.

methylglyoxal degradation VI
- NADH + H+ + D-Lactaldehyde -> NAD + (R)-1,2-Propanediol in the cytosol. (R)-Propane-1,2-diol:NAD+ oxidoreductase (EC 1.1.1.77), no gene assigned.

Galactose metabolism
- ATP + D-Tagatose 6-phosphate -> ADP + D-Tagatose 1,6-biphosphate in the cytosol. ATP:D-tagatose-6-phosphate 1-phosphotransferase (EC 2.7.1.11, 2.7.1.144, 2.7.1.145, 2.7.1.56), no gene assigned.

Lipopolysaccharide biosynthesis
- H2O + Phosphoenolpyruvate + D-Arabinose5-phosphate -> Phosphate + H+ + 3-Deoxy-D-manno-octulosonate8-phosphate in the cytosol. 2-Dehydro-3-deoxy-D-octonate-8-phosphate (EC 2.5.1.55, 4.1.2.16), no gene assigned.
- H2O + 3-Deoxy-D-manno-octulosonate8-phosphate -> Phosphate + H+ + KDO in the cytosol. 3-Deoxy-D-manno-octulosonate-8-phosphate 8-phosphohydrolase (EC 3.1.3.45), no gene assigned.

Lysine degradation
- Glycine + 4-Trimethylammoniobutanal <-> 3-Hydroxy-N6,N6,N6-trimethyl-L-lysine in the cytosol. 5,10-Methylenetetrahydrofolate:glycine hydroxymethyltransferase (EC 2.1.2.1, 4.1.2.-), no gene assigned.

superpathway of seleno-compound metabolism
- O-Acetyl-L-serine + Selenide <-> Acetate + H+ + Selenocysteine in the cytosol. O3-Acetyl-L-serine acetate-lyase (adding hydrogen sulfide) (EC 2.5.1.47), no gene assigned.

D-Arginine and D-ornithine metabolism
- H2O + NADP + 2,4-Diaminopentanoate <-> NADPH + NH3 + H+ + 2-Amino-4-oxopentanoate in the cytosol. D-threo-2,4-diaminopentanoate:NADP+ oxidoreductase(phosphorylating) (EC 1.2.1.12, 1.4.1.12), no gene assigned.

enterobacterial common antigen biosynthesis
- 2-Oxoglutarate + dTDP-4-amino-4,6-dideoxy-D-galactose -> L-Glutamate + dTDP-4-oxo-6-deoxy-D-glucose in the cytosol. dTDP-4-amino-4,6-dideoxy-D-galactose:2-oxoglutarate aminotransferase (EC 2.6.1.59, 2.6.1.33), no gene assigned.

Folate biosynthesis
- 3 H2O + 7,8-Dihydroneopterin 3'-triphosphate -> 3 Phosphate + 3 H+ + Dihydroneopterin in the cytosol. 2-Amino-4-hydroxy-6-(erythro-1,2,3-trihydroxypropyl) (EC 3.1.3.1), no gene assigned.

Chlorocyclohexane and chlorobenzene degradation
- H2O + Chloroacetic acid <-> H+ + Cl- + Glycolate in the cytosol. Chloroacetic acid halidohydrolase (EC 3.8.1.2, 3.8.1.3), no gene assigned.

acetyl-CoA fermentation to butanoate II
- NADPH + H+ + Acetoacetyl-CoA -> NADP + 3-Hydroxybutanoyl-CoA in the cytosol. (S)-3-Hydroxybutanoyl-CoA:NADP+ oxidoreductase (EC 1.1.1.157), no gene assigned.

Isoflavonoid biosynthesis
- NADPH + H+ + 2'-Hydroformononetin <-> NADP + Vestitone in the cytosol. vestitone:NADP+ oxidoreductase (EC 1.3.1.45), no gene assigned.

Naphthalene degradation
- NADH + H+ + 1-Naphthaldehyde -> NAD + 1-Naphthalenemethanol in the cytosol. alcohol:NAD+ oxidoreductase (EC 1.1.1.1), no gene assigned.
- NADH + H+ + 2-Naphthaldehyde -> NAD + (2-Naphthyl)methanol in the cytosol. alcohol:NAD+ oxidoreductase (EC 1.1.1.1), no gene assigned.

oxalate degradation II
- Oxalate + Formyl-CoA <-> Formate + Oxalyl-CoA in the cytosol. formyl-CoA:oxalate CoA-transferase (EC 2.8.3.16), no gene assigned.

Acridone alkaloid biosynthesis
- ATP + CoA + H+ + N-Methylanthranilate -> PPi + AMP + N-Methylanthraniloyl-CoA in the cytosol. N-Methylanthranilate:CoA ligase (AMP-forming) (EC 6.2.1.32), no gene assigned.

long-chain fatty acid activation
- ATP + CoA + H+ + Myristic acid -> PPi + AMP + Myristoyl-CoA in the cytosol. fatty-acid--CoA ligase (tetradecanoate) (EC 6.2.1.3), no gene assigned.

Fatty acid elongation
- NADPH + H+ + 3-Oxoacyl-CoA -> NADP + (R)-3-Hydroxyacyl-CoA in the cytosol. (3R)-3-Hydroxyacyl-CoA:NADP+ oxidoreductase (EC 1.1.1.36), no gene assigned.

Ether lipid metabolism
- Acyl-CoA + 1-Alkyl-sn-glycero-3-phosphate -> CoA + 2-Acyl-1-alkyl-sn-glycero-3-phosphate in the cytosol. Acetyl-CoA:1-alkyl-sn-glycero-3-phosphate 2-O-acetyltransferase (EC 2.3.1.51), no gene assigned.

UREA CYCLE
- 2 ATP + NH3 + H2CO3 -> 2 ADP + Phosphate + H+ + Carbamoylphosphate in the cytosol. rxn07456 (EC 6.3.5.5), no gene assigned.

Ascorbate and aldarate metabolism
- H2O + L-Galactose 1-phosphate -> Phosphate + H+ + L-Galactose in the cytosol. rxn07489 (EC 3.1.3.-), no gene assigned.

Biosynthesis of unsaturated fatty acids
- NADPH + H+ + 3-Oxostearoyl-CoA -> NADP + 3-Hydroxystearoyl-CoA in the cytosol. rxn07573 (EC 1.1.1.-), no gene assigned.

Lipoic acid metabolism
- ATP + H+ + Lipoate <-> PPi + Lipoyl-AMP in the cytosol. ATP:lipoate adenylyltransferase (EC 2.7.7.63), no gene assigned.
- Lipoyl-AMP + Apoprotein -> AMP + H+ + Protein N6-(lipoyl)lysine in the cytosol. rxn07585 (EC 2.7.7.63), no gene assigned.

Tropane, piperidine and pyridine alkaloid biosynthesis
- PLCT + (E)-Cinnamoyl-CoA <-> (E)-Cinnamate + (R)-Phenyllactyl-CoA in the cytosol. (E)-cinnamoyl-CoA:(R)-phenyllactate CoA-transferase (EC 2.8.3.17), no gene assigned.

Styrene degradation
- NH3 + PACT -> 2 H2O + H+ + Benzyl cyanide in the cytosol. phenylacetonitrile aminohydrolase (EC 3.5.5.1), no gene assigned.

superpathway of cytosolic glycolysis (plants), pyruvate dehydrogenase and TCA cycle
- NAD + CoA + 2-Oxoglutarate -> NADH + CO2 + Succinyl-CoA in the cytosol. 2-Oxogluterate dehydrogenase (EC 1.2.4.2, 1.8.1.4, 2.3.1.61), no gene assigned.

spermine and spermidine degradation I
- Acetyl-CoA + Spermidine -> CoA + H+ + N1-Acetylspermidine in the cytosol. Spermidine acetyltransferase (EC 2.3.1.57), no gene assigned.

superpathway of phospholipid biosynthesis I (bacteria)
- Glycerol-3-phosphate + strcoa -> CoA + 1-octadecanoyl-sn-glycerol 3-phosphate in the cytosol. stearoyl-glycerol-3-phosphate O-acyltransferase (EC 2.3.1.15), no gene assigned.

Phosphonate and phosphinate metabolism
- Acetyl-CoA + Demethylphosphinothricin <-> CoA + N-Adpt in the cytosol. acetyl-CoA:demethylphosphinothricin N-acetyltransferase (EC 2.3.1.-, 2.3.1.183), no gene assigned.

Chloroalkane and chloroalkene degradation
- NAD + trans-3-Chloro-2-propene-1-ol <-> NADH + H+ + 3-Chloroallyl aldehyde in the cytosol. trans-3-Chloro-2-propene-1-ol:NAD+ oxidoreductase (EC 1.1.1.1), no gene assigned.
- NAD + cis-3-Chloro-2-propene-1-ol <-> NADH + H+ + cis-3-Chloroallyl aldehyde in the cytosol. cis-3-Chloro-2-propene-1-ol:NAD+ oxidoreductase (EC 1.1.1.1), no gene assigned.

ATP biosynthesis
- ADP [cytosol] + Phosphate [cytosol] + 4 H+ [extracellularC] -> H2O [cytosol] + ATP [cytosol] + 3 H+ [cytosol]. ATP synthase (four protons for one ATP) (periplasm) (EC 3.6.3.14, 7.1.2.2), no gene assigned.

L-leucine degradation I
- ADP + Phosphate + Isovaleryl-CoA -> ATP + CoA + Isovaleric acid in the cytosol. 4-Methyl-2-oxopentanoate:NAD+ oxidoreductase (EC 1.2.1.25), no gene assigned.